A KEGG organism pathway
Organism: Streptomyces rutgersensis (Prokaryotes > Bacteria > Actinomycetota > Streptomyces) (part 1 of 2)
The steps and any description are KEGG's general ones. This genome's genes are matched to them by orthology.

Reaction sequence 1:
(1) beta-D-Glucose 6-phosphate <=> D-Glucono-1,5-lactone 6-phosphate. beta-D-Glucose 6-phosphate + NADP+ <=> D-Glucono-1,5-lactone 6-phosphate + NADPH + H+ (R02736, EC 1.1.1.363, 1.1.1.49). Catalysed by glucose-6-phosphate 1-dehydrogenase: F0345_05475, zwf (F0345_26510). Alternatively: beta-D-Glucose 6-phosphate + NAD+ <=> D-Glucono-1,5-lactone 6-phosphate + NADH + H+ (R10907, EC 1.1.1.363). Catalysed by glucose-6-phosphate 1-dehydrogenase: F0345_05475, zwf.
(2) D-Glucono-1,5-lactone 6-phosphate <=> 6-Phospho-D-gluconate. D-Glucono-1,5-lactone 6-phosphate + H2O <=> 6-Phospho-D-gluconate (R02035, EC 3.1.1.31). Catalysed by 6-phosphogluconolactonase: pgl (F0345_05485).
(3) 6-Phospho-D-gluconate <=> D-Ribulose 5-phosphate. 6-Phospho-D-gluconate + NADP+ <=> D-Ribulose 5-phosphate + CO2 + NADPH + H+ (R01528, EC 1.1.1.44). Catalysed by 6-phosphogluconate dehydrogenase: gndA (F0345_02295), gnd (F0345_14130). Alternatively: 6-Phospho-D-gluconate + NAD+ <=> D-Ribulose 5-phosphate + CO2 + NADH + H+ (R10221, EC 1.1.1.343). Catalysed by 6-phosphogluconate dehydrogenase: gndA, gnd.
(4) D-Ribulose 5-phosphate <=> D-Xylulose 5-phosphate (R01529, EC 5.1.3.1). Catalysed by ribulose-phosphate 3-epimerase: rpe (F0345_03350).
(5) From the product of step 3: D-Ribulose 5-phosphate <=> D-Ribose 5-phosphate. D-Ribose 5-phosphate <=> D-Ribulose 5-phosphate (R01056, EC 5.3.1.6). Catalysed by ribose 5-phosphate isomerase B: F0345_08330.
(6) D-Ribose 5-phosphate + D-Xylulose 5-phosphate <=> Sedoheptulose 7-phosphate + D-Glyceraldehyde 3-phosphate. Sedoheptulose 7-phosphate + D-Glyceraldehyde 3-phosphate <=> D-Ribose 5-phosphate + D-Xylulose 5-phosphate (R01641, EC 2.2.1.1). Catalysed by transketolase: F0345_05465, F0345_25915.
(7) Sedoheptulose 7-phosphate + D-Glyceraldehyde 3-phosphate <=> D-Erythrose 4-phosphate + D-Fructose 6-phosphate (R08575, EC 2.2.1.2). Catalysed by transaldolase: tal (F0345_05470).
(8) D-Erythrose 4-phosphate + D-Xylulose 5-phosphate <=> D-Fructose 6-phosphate + D-Glyceraldehyde 3-phosphate. D-Fructose 6-phosphate + D-Glyceraldehyde 3-phosphate <=> D-Erythrose 4-phosphate + D-Xylulose 5-phosphate (R01067, EC 2.2.1.1). Catalysed by transketolase: F0345_05465, F0345_25915.
(9) D-Fructose 6-phosphate <=> alpha-D-Glucose 6-phosphate. alpha-D-Glucose 6-phosphate <=> D-Fructose 6-phosphate (R13199, EC 5.3.1.9). Catalysed by glucose-6-phosphate isomerase: F0345_05490.
(10) alpha-D-Glucose 6-phosphate <=> beta-D-Glucose 6-phosphate (R02739, EC 5.3.1.9). Catalysed by glucose-6-phosphate isomerase: F0345_05490.

Reaction sequence 2:
(1) L-Aspartate <=> 4-Phospho-L-aspartate. ATP + L-Aspartate <=> ADP + 4-Phospho-L-aspartate (R00480, EC 2.7.2.4). Catalysed by aspartate kinase: F0345_13085.
(2) 4-Phospho-L-aspartate <=> L-Aspartate 4-semialdehyde. L-Aspartate 4-semialdehyde + Orthophosphate + NADP+ <=> 4-Phospho-L-aspartate + NADPH + H+ (R02291, EC 1.2.1.11). Catalysed by aspartate-semialdehyde dehydrogenase: F0345_08375, F0345_13080.
(3) L-Aspartate 4-semialdehyde <=> L-2,4-Diaminobutanoate. L-Glutamate + L-Aspartate 4-semialdehyde <=> 2-Oxoglutarate + L-2,4-Diaminobutanoate (R06977, EC 2.6.1.76). Catalysed by diaminobutyrate-2-oxoglutarate transaminase: ectB (F0345_05330), F0345_22640.
(4) L-2,4-Diaminobutanoate <=> N(gamma)-Acetyldiaminobutyrate. L-2,4-Diaminobutanoate + Acetyl-CoA <=> N(gamma)-Acetyldiaminobutyrate + CoA (R06978, EC 2.3.1.178). Catalysed by L-2,4-diaminobutyric acid acetyltransferase: ectA (F0345_05325).
(5) N(gamma)-Acetyldiaminobutyrate <=> Ectoine. N(gamma)-Acetyldiaminobutyrate <=> H2O + Ectoine (R06979, EC 4.2.1.108). Catalysed by L-ectoine synthase: ectC (F0345_05335).

Reaction sequence 3:
(1) Sulfate <=> Adenylyl sulfate. ATP + Sulfate <=> Diphosphate + Adenylyl sulfate (R00529, EC 2.7.7.4). Catalysed by sulfate adenylyltransferase subunit 1: F0345_24095; sulfate adenylyltransferase subunit 2: cysD (F0345_24100).
(2) Adenylyl sulfate <=> 3'-Phosphoadenylyl sulfate. ATP + Adenylyl sulfate <=> ADP + 3'-Phosphoadenylyl sulfate (R00509, EC 2.7.1.25). Catalysed by adenylylsulfate kinase: cysC (F0345_24105).
(3) 3'-Phosphoadenylyl sulfate <=> Sulfite. Thioredoxin + 3'-Phosphoadenylyl sulfate <=> Thioredoxin disulfide + Sulfite + Adenosine 3',5'-bisphosphate (R02021, EC 1.8.4.8). Catalysed by phosphoadenosine phosphosulfate reductase: F0345_24110.
(4) Sulfite <=> Hydrogen sulfide. Hydrogen sulfide + 6 Oxidized ferredoxin + 3 H2O <=> Sulfite + 6 Reduced ferredoxin + 6 H+ (R00859, EC 1.8.7.1). Catalysed by sulfite reductase (ferredoxin): F0345_24120.

Reaction sequence 4:
(1) Acetyl-CoA <=> Acetyl phosphate. Acetyl-CoA + Orthophosphate <=> CoA + Acetyl phosphate (R00230, EC 2.3.1.8). Catalysed by phosphate acetyltransferase: F0345_21095.
(2) Acetyl phosphate <=> Acetate. ATP + Acetate <=> ADP + Acetyl phosphate (R00315, EC 2.7.2.1). Catalysed by acetate kinase: F0345_21090.

Reaction sequence 5:
(1) Phosphoenolpyruvate + CO2 <=> Oxaloacetate. Orthophosphate + Oxaloacetate <=> H2O + Phosphoenolpyruvate + CO2 (R00345, EC 4.1.1.31). Catalysed by phosphoenolpyruvate carboxylase: F0345_17935.
(2) Oxaloacetate <=> (S)-Malate. (S)-Malate + NAD+ <=> Oxaloacetate + NADH + H+ (R00342, EC 1.1.1.37). Catalysed by malate dehydrogenase: F0345_10150.

Reaction sequence 6 (genes listed for only part of it):
(1) Acetyl-CoA <=> Pyruvate. 2 Reduced ferredoxin + Acetyl-CoA + CO2 + 2 H+ <=> 2 Oxidized ferredoxin + Pyruvate + CoA (R01196, EC 1.2.7.11). Catalysed by 2-oxoglutarate/2-oxoacid ferredoxin oxidoreductase subunit alpha: F0345_11065; 2-oxoglutarate/2-oxoacid ferredoxin oxidoreductase subunit beta: F0345_11070.
(2) Pyruvate <=> Phosphoenolpyruvate. ATP + Pyruvate + Orthophosphate <=> AMP + Phosphoenolpyruvate + Diphosphate (R00206, EC 2.7.9.1). Catalysed by pyruvate, orthophosphate dikinase: F0345_07755.
(3) Phosphoenolpyruvate <=> Oxaloacetate. Reaction R00345 (F0345_17935), as in step 1 of reaction sequence 5.
(4) Oxaloacetate <=> (S)-Malate. Reaction R00342 (F0345_10150), as in step 2 of reaction sequence 5.
(5) (S)-Malate <=> Fumarate. (S)-Malate <=> Fumarate + H2O (R01082, EC 4.2.1.2). Catalysed by fumarate hydratase, class I: F0345_09170; fumarate hydratase, class II: F0345_09185.
(6) Fumarate <=> Succinate. Quinone + Succinate <=> Hydroquinone + Fumarate (R02164, EC 1.3.5.1). Catalysed by succinate dehydrogenase flavoprotein subunit: sdhA (F0345_02180), F0345_09930; succinate dehydrogenase iron-sulfur subunit: F0345_02175, sdhB (F0345_09935); succinate dehydrogenase cytochrome b subunit: F0345_02185, sdhC (F0345_09920); succinate dehydrogenase membrane anchor subunit: F0345_09925.
(7) Succinate <=> Succinyl-CoA. ATP + Succinate + CoA <=> ADP + Orthophosphate + Succinyl-CoA (R00405, EC 6.2.1.5). Catalysed by succinyl-CoA synthetase alpha subunit: sucD (F0345_10210); succinyl-CoA synthetase beta subunit: sucC (F0345_10215).
(8) Succinyl-CoA <=> 2-Oxoglutarate. 2 Reduced ferredoxin + Succinyl-CoA + CO2 + 2 H+ <=> 2 Oxidized ferredoxin + 2-Oxoglutarate + CoA (R01197, EC 1.2.7.11, 1.2.7.3). Catalysed by 2-oxoglutarate/2-oxoacid ferredoxin oxidoreductase subunit alpha: F0345_11065; 2-oxoglutarate/2-oxoacid ferredoxin oxidoreductase subunit beta: F0345_11070.
(9) 2-Oxoglutarate <=> Isocitrate. Isocitrate + NADP+ <=> 2-Oxoglutarate + CO2 + NADPH + H+ (R00267, EC 1.1.1.42). Catalysed by isocitrate dehydrogenase: F0345_03975.
(10) Isocitrate <=> cis-Aconitate. Isocitrate <=> cis-Aconitate + H2O (R01900, EC 4.2.1.3). Catalysed by aconitate hydratase A / 2-methylisocitrate dehydratase: acnA (F0345_23780).
(11) cis-Aconitate <=> Citrate. Citrate <=> cis-Aconitate + H2O (R01325, EC 4.2.1.3). Catalysed by aconitate hydratase A / 2-methylisocitrate dehydratase: acnA.
(12) Citrate <=> (3S)-Citryl-CoA. Reaction R01322. No gene is listed for this step.
(13) (3S)-Citryl-CoA <=> Oxaloacetate + Acetyl-CoA. Reaction R00354. No gene is listed for this step.

Reaction sequence 7 (genes listed for only part of it):
(1) CO2 + D-Ribulose 1,5-bisphosphate <=> 3-Phospho-D-glycerate. Reaction R00024. No gene is listed for this step.
(2) 3-Phospho-D-glycerate <=> 3-Phospho-D-glyceroyl phosphate. ATP + 3-Phospho-D-glycerate <=> ADP + 3-Phospho-D-glyceroyl phosphate (R01512, EC 2.7.2.3). Catalysed by phosphoglycerate kinase: pgk (F0345_05510).
(3) 3-Phospho-D-glyceroyl phosphate <=> D-Glyceraldehyde 3-phosphate. D-Glyceraldehyde 3-phosphate + Orthophosphate + NAD+ <=> 3-Phospho-D-glyceroyl phosphate + NADH + H+ (R01061, EC 1.2.1.12). Catalysed by glyceraldehyde 3-phosphate dehydrogenase (phosphorylating): gap (F0345_05515), gap (F0345_10590), F0345_23200.
(4) D-Glyceraldehyde 3-phosphate <=> Glycerone phosphate (R01015, EC 5.3.1.1). Catalysed by triosephosphate isomerase (TIM): F0345_05505.
(5) D-Glyceraldehyde 3-phosphate + Glycerone phosphate <=> D-Fructose 1,6-bisphosphate. D-Fructose 1,6-bisphosphate <=> Glycerone phosphate + D-Glyceraldehyde 3-phosphate (R01068, EC 4.1.2.13). Catalysed by fructose-bisphosphate aldolase, class II: fbaA (F0345_13295), F0345_16310.
(6) D-Fructose 1,6-bisphosphate <=> D-Fructose 6-phosphate. D-Fructose 1,6-bisphosphate + H2O <=> D-Fructose 6-phosphate + Orthophosphate (R00762, EC 3.1.3.11). Catalysed by fructose-1,6-bisphosphatase II: glpX (F0345_09150).
(7) D-Fructose 6-phosphate + D-Glyceraldehyde 3-phosphate <=> D-Erythrose 4-phosphate + D-Xylulose 5-phosphate. Reaction R01067 (F0345_05465, F0345_25915), as in step 8 of reaction sequence 1.
(8) D-Erythrose 4-phosphate + Glycerone phosphate <=> Sedoheptulose 1,7-bisphosphate. Sedoheptulose 1,7-bisphosphate <=> Glycerone phosphate + D-Erythrose 4-phosphate (R01829, EC 4.1.2.13). Catalysed by fructose-bisphosphate aldolase, class II: fbaA, F0345_16310.
(9) From the product of step 7: D-Erythrose 4-phosphate + D-Fructose 6-phosphate <=> Sedoheptulose 7-phosphate + D-Glyceraldehyde 3-phosphate. Reaction R08575 (tal), as in step 7 of reaction sequence 1.
(10) From the product of step 8: Sedoheptulose 1,7-bisphosphate <=> Sedoheptulose 7-phosphate. Reaction R01845. No gene is listed for this step.
(11) Sedoheptulose 7-phosphate + D-Glyceraldehyde 3-phosphate <=> D-Ribose 5-phosphate + D-Xylulose 5-phosphate. Reaction R01641 (F0345_05465, F0345_25915), as in step 6 of reaction sequence 1.
(12) D-Ribose 5-phosphate <=> D-Ribulose 5-phosphate. Reaction R01056 (F0345_08330), as in step 5 of reaction sequence 1.
(13) From the product of step 11: D-Xylulose 5-phosphate <=> D-Ribulose 5-phosphate. Reaction R01529 (rpe), as in step 4 of reaction sequence 1.
(14) D-Ribulose 5-phosphate <=> D-Ribulose 1,5-bisphosphate. Reaction R01523. No gene is listed for this step.

Reaction sequence 8 (genes listed for only part of it):
(1) L-Lysine <=> 5-Aminopentanamide. L-Lysine + Oxygen <=> 5-Aminopentanamide + CO2 + H2O (R00449, EC 1.13.12.2). Catalysed by lysine 2-monooxygenase: F0345_03300.
(2) 5-Aminopentanamide <=> 5-Aminopentanoate. 5-Aminopentanamide + H2O <=> 5-Aminopentanoate + Ammonia (R02273, EC 3.5.1.30). Catalysed by 5-aminopentanamidase: F0345_03305.
(3) 5-Aminopentanoate <=> 5-Oxopentanoate. 5-Aminopentanoate + 2-Oxoglutarate <=> 5-Oxopentanoate + L-Glutamate (R02274, EC 2.6.1.48). Catalysed by 4-aminobutyrate aminotransferase / (S)-3-amino-2-methylpropionate transaminase / 5-aminovalerate transaminase: gabT (F0345_22145).
(4) 5-Oxopentanoate <=> Glutarate. 5-Oxopentanoate + NAD+ + H2O <=> Glutarate + NADH + H+ (R02401, EC 1.2.1.20). Catalysed by succinate-semialdehyde dehydrogenase / glutarate-semialdehyde dehydrogenase: F0345_06770, F0345_10395, F0345_20640, F0345_25655.
(5) Glutarate + 2-Oxoglutarate <=> (S)-2-Hydroxyglutarate + Succinate. Reaction R12216. No gene is listed for this step.
(6) (S)-2-Hydroxyglutarate <=> 2-Oxoglutarate. (S)-2-Hydroxyglutarate + Quinone <=> 2-Oxoglutarate + Hydroquinone (R12217, EC 1.1.5.13). Catalysed by (S)-2-hydroxyglutarate dehydrogenase: lhgO (F0345_15100).
(7) From the product of step 4: Glutarate <=> Glutaryl-CoA. Reaction R13035. No gene is listed for this step.
(8) Glutaryl-CoA <=> Crotonoyl-CoA. Glutaryl-CoA + Electron-transferring flavoprotein <=> Crotonoyl-CoA + Reduced electron-transferring flavoprotein + CO2 (R02488, EC 1.3.8.6). Catalysed by glutaryl-CoA dehydrogenase: F0345_07205.
(9) Crotonoyl-CoA <=> (S)-3-Hydroxybutanoyl-CoA. (S)-3-Hydroxybutanoyl-CoA <=> Crotonoyl-CoA + H2O (R03026, EC 4.2.1.17). Catalysed by enoyl-CoA hydratase: F0345_21205; 3-hydroxyacyl-CoA dehydrogenase / enoyl-CoA hydratase / 3-hydroxybutyryl-CoA epimerase: F0345_25690.
(10) (S)-3-Hydroxybutanoyl-CoA <=> Acetoacetyl-CoA. (S)-3-Hydroxybutanoyl-CoA + NAD+ <=> Acetoacetyl-CoA + NADH + H+ (R01975, EC 1.1.1.35). Catalysed by 3-hydroxyacyl-CoA dehydrogenase / enoyl-CoA hydratase / 3-hydroxybutyryl-CoA epimerase: F0345_25690.
(11) Acetoacetyl-CoA <=> Acetyl-CoA. 2 Acetyl-CoA <=> CoA + Acetoacetyl-CoA (R00238, EC 2.3.1.16, 2.3.1.9). Catalysed by acetyl-CoA C-acetyltransferase: F0345_00640, F0345_00780, F0345_11425, F0345_18280, F0345_20890, F0345_25685, F0345_26035; acetyl-CoA acyltransferase: F0345_00640, F0345_00780, F0345_23880.

Reaction sequence 9 (genes listed for only part of it):
(1) Phenylacetic acid <=> Phenylacetyl-CoA. ATP + Phenylacetic acid + CoA <=> AMP + Diphosphate + Phenylacetyl-CoA (R02539, EC 6.2.1.30). Catalysed by phenylacetate-CoA ligase: paaF (F0345_17445).
(2) Phenylacetyl-CoA <=> 2-(1,2-Epoxy-1,2-dihydrophenyl)acetyl-CoA. Phenylacetyl-CoA + Oxygen + NADPH + H+ <=> 2-(1,2-Epoxy-1,2-dihydrophenyl)acetyl-CoA + H2O + NADP+ (R09838, EC 1.14.13.149). Catalysed by ring-1,2-phenylacetyl-CoA epoxidase subunit PaaA: paaA (F0345_01240), paaA (F0345_17415); ring-1,2-phenylacetyl-CoA epoxidase subunit PaaB: F0345_01245, F0345_17410; ring-1,2-phenylacetyl-CoA epoxidase subunit PaaC: paaC (F0345_01250), paaC (F0345_17405); ring-1,2-phenylacetyl-CoA epoxidase subunit PaaD: paaJ (F0345_01255), paaJ (F0345_17400); ring-1,2-phenylacetyl-CoA epoxidase subunit PaaE: F0345_01260, paaK (F0345_17395).
(3) 2-(1,2-Epoxy-1,2-dihydrophenyl)acetyl-CoA <=> 2-Oxepin-2(3H)-ylideneacetyl-CoA (R09837, EC 5.3.3.18). Catalysed by 2-(1,2-epoxy-1,2-dihydrophenyl)acetyl-CoA isomerase: F0345_19790.
(4) 2-Oxepin-2(3H)-ylideneacetyl-CoA <=> 3-Oxo-5,6-dehydrosuberyl-CoA semialdehyde. Reaction R09836. No gene is listed for this step.
(5) 3-Oxo-5,6-dehydrosuberyl-CoA semialdehyde <=> 3-Oxo-5,6-dehydrosuberyl-CoA. Reaction R09820. No gene is listed for this step.
(6) 3-Oxo-5,6-dehydrosuberyl-CoA <=> 5-Carboxy-2-pentenoyl-CoA. 3-Oxo-5,6-dehydrosuberyl-CoA + CoA <=> 5-Carboxy-2-pentenoyl-CoA + Acetyl-CoA (R09839, EC 2.3.1.223). Catalysed by 2-(1,2-epoxy-1,2-dihydrophenyl)acetyl-CoA isomerase: F0345_19790.
(7) 5-Carboxy-2-pentenoyl-CoA <=> (3S)-3-Hydroxyadipyl-CoA. 5-Carboxy-2-pentenoyl-CoA + H2O <=> (3S)-3-Hydroxyadipyl-CoA (R06942, EC 4.2.1.17). Catalysed by enoyl-CoA hydratase: F0345_21205; 3-hydroxyacyl-CoA dehydrogenase / enoyl-CoA hydratase / 3-hydroxybutyryl-CoA epimerase: F0345_25690.
(8) (3S)-3-Hydroxyadipyl-CoA <=> 3-Oxoadipyl-CoA. (3S)-3-Hydroxyadipyl-CoA + NAD+ <=> 3-Oxoadipyl-CoA + NADH + H+ (R06941, EC 1.1.1.157, 1.1.1.35). Catalysed by 3-hydroxybutyryl-CoA dehydrogenase: F0345_00965, F0345_04015, F0345_17420, F0345_20815, F0345_25105, F0345_26015; 3-hydroxyacyl-CoA dehydrogenase / enoyl-CoA hydratase / 3-hydroxybutyryl-CoA epimerase: F0345_25690.
(9) 3-Oxoadipyl-CoA <=> Succinyl-CoA. Succinyl-CoA + Acetyl-CoA <=> CoA + 3-Oxoadipyl-CoA (R00829, EC 2.3.1.16). Catalysed by acetyl-CoA acyltransferase: F0345_00640, F0345_00780, F0345_23880.

Reaction sequence 10:
(1) 5-Amino-6-(1-D-ribitylamino)uracil <=> 5-Amino-5-(4-hydroxybenzyl)-6-(D-ribitylimino)-5,6-dihydrouracil. 5-Amino-6-(1-D-ribitylamino)uracil + L-Tyrosine + S-Adenosyl-L-methionine <=> 5-Amino-5-(4-hydroxybenzyl)-6-(D-ribitylimino)-5,6-dihydrouracil + Iminoglycine + L-Methionine + 5'-Deoxyadenosine (R12161, EC 2.5.1.147). Catalysed by FO synthase: F0345_17100.
(2) 5-Amino-5-(4-hydroxybenzyl)-6-(D-ribitylimino)-5,6-dihydrouracil <=> 7,8-Didemethyl-8-hydroxy-5-deazariboflavin. 5-Amino-5-(4-hydroxybenzyl)-6-(D-ribitylimino)-5,6-dihydrouracil + S-Adenosyl-L-methionine <=> 7,8-Didemethyl-8-hydroxy-5-deazariboflavin + Ammonia + L-Methionine + 5'-Deoxyadenosine (R12162, EC 4.3.1.32). Catalysed by FO synthase: F0345_17100.
(3) New starting compound: (2S)-2-Phospholactate <=> (2S)-Lactyl-2-diphospho-5'-guanosine. (2S)-2-Phospholactate + GTP <=> (2S)-Lactyl-2-diphospho-5'-guanosine + Diphosphate (R09397, EC 2.7.7.68). Catalysed by 2-phospho-L-lactate/phosphoenolpyruvate guanylyltransferase: cofC (F0345_21750).
(4) (2S)-Lactyl-2-diphospho-5'-guanosine + 7,8-Didemethyl-8-hydroxy-5-deazariboflavin <=> Coenzyme F420-0. 7,8-Didemethyl-8-hydroxy-5-deazariboflavin + (2S)-Lactyl-2-diphospho-5'-guanosine <=> Coenzyme F420-0 + GMP (R09398, EC 2.7.8.28). Catalysed by LPPG:FO 2-phospho-L-lactate transferase: F0345_18625.
(5) Coenzyme F420-0 <=> Coenzyme F420-1. Coenzyme F420-0 + GTP + L-Glutamate <=> Coenzyme F420-1 + GDP + Orthophosphate (R09399, EC 6.3.2.31). Catalysed by dehydro coenzyme F420 reductase / coenzyme F420-0:L-glutamate ligase / coenzyme F420-1:gamma-L-glutamate ligase: F0345_18620.
(6) Coenzyme F420-1 <=> Coenzyme F420. Coenzyme F420-1 + GTP + L-Glutamate <=> Coenzyme F420 + GDP + Orthophosphate (R09400, EC 6.3.2.34). Catalysed by dehydro coenzyme F420 reductase / coenzyme F420-0:L-glutamate ligase / coenzyme F420-1:gamma-L-glutamate ligase: F0345_18620.

Reaction sequence 11 (genes listed for only part of it):
(1) trans-Cinnamate <=> cis-3-(3-Carboxyethenyl)-3,5-cyclohexadiene-1,2-diol. trans-Cinnamate + Oxygen + NADH + H+ <=> cis-3-(3-Carboxyethenyl)-3,5-cyclohexadiene-1,2-diol + NAD+ (R06783, EC 1.14.12.19). Catalysed by 3-phenylpropionate/trans-cinnamate dioxygenase ferredoxin reductase component: F0345_06235, F0345_07650; 3-phenylpropionate/trans-cinnamate dioxygenase ferredoxin component: F0345_05420.
(2) cis-3-(3-Carboxyethenyl)-3,5-cyclohexadiene-1,2-diol <=> trans-2,3-Dihydroxycinnamate. Reaction R06785. No gene is listed for this step.
(3) From the substrate of step 1: trans-Cinnamate => trans-3-Hydroxycinnamate. Reaction R06781. No gene is listed for this step.
(4) trans-3-Hydroxycinnamate <=> trans-2,3-Dihydroxycinnamate. trans-3-Hydroxycinnamate + Oxygen + NADH + H+ <=> trans-2,3-Dihydroxycinnamate + H2O + NAD+ (R06787, EC 1.14.13.127). Catalysed by 3-(3-hydroxy-phenyl)propionate hydroxylase: F0345_22540.
(5) trans-2,3-Dihydroxycinnamate <=> 2-Hydroxy-6-ketononatrienedioate. Reaction R06788. No gene is listed for this step.
(6) 2-Hydroxy-6-ketononatrienedioate <=> 2-Hydroxy-2,4-pentadienoate. Reaction R06789. No gene is listed for this step.
(7) 2-Hydroxy-2,4-pentadienoate <=> 4-Hydroxy-2-oxopentanoate. 2-Hydroxy-2,4-pentadienoate + H2O <=> 4-Hydroxy-2-oxopentanoate (R02601, EC 4.2.1.80). Catalysed by 2-keto-4-pentenoate hydratase: F0345_00720.
(8) 4-Hydroxy-2-oxopentanoate <=> Acetaldehyde. Acetaldehyde + Pyruvate <=> 4-Hydroxy-2-oxopentanoate (R00750, EC 4.1.3.39). Catalysed by 4-hydroxy 2-oxovalerate aldolase: dmpG (F0345_00815).
(9) Acetaldehyde <=> Acetyl-CoA. Acetaldehyde + CoA + NAD+ <=> Acetyl-CoA + NADH + H+ (R00228, EC 1.2.1.10). Catalysed by acetaldehyde dehydrogenase: F0345_00820.

Further reactions:
* Acetyl-CoA <=> Malonyl-CoA. ATP + Acetyl-CoA + HCO3- <=> ADP + Orthophosphate + Malonyl-CoA (R00742, EC 6.4.1.2). Catalysed by acetyl-CoA/propionyl-CoA/long-chain acyl-CoA carboxylase, biotin carboxylase, biotin carboxyl carrier protein: F0345_09640.
* 3-Hydroxypropionyl-CoA <=> Propenoyl-CoA. 3-Hydroxypropionyl-CoA <=> Propenoyl-CoA + H2O (R03045, EC 4.2.1.17). Catalysed by enoyl-CoA hydratase: F0345_21205; 3-hydroxyacyl-CoA dehydrogenase / enoyl-CoA hydratase / 3-hydroxybutyryl-CoA epimerase: F0345_25690.
* Propanoyl-CoA <=> (S)-Methylmalonyl-CoA. ATP + Propanoyl-CoA + HCO3- <=> ADP + Orthophosphate + (S)-Methylmalonyl-CoA (R01859, EC 6.4.1.3). Catalysed by acetyl-CoA/propionyl-CoA/long-chain acyl-CoA carboxylase, biotin carboxylase, biotin carboxyl carrier protein: F0345_09640; propionyl-CoA/long-chain acyl-CoA carboxylase carboxyl transferase subunit: F0345_09615; acyl-CoA carboxylase epsilon subunit: F0345_09620.
* (S)-Methylmalonyl-CoA <=> (R)-Methylmalonyl-CoA. (R)-Methylmalonyl-CoA <=> (S)-Methylmalonyl-CoA (R02765, EC 5.1.99.1). Catalysed by methylmalonyl-CoA/ethylmalonyl-CoA epimerase: mce (F0345_20885).
* (R)-Methylmalonyl-CoA <=> Succinyl-CoA (R00833, EC 5.4.99.2). Catalysed by methylmalonyl-CoA mutase: F0345_06755, scpA (F0345_06760).
* Crotonoyl-CoA <=> (2S)-Ethylmalonyl-CoA. (2S)-Ethylmalonyl-CoA + NADP+ <=> Crotonoyl-CoA + CO2 + NADPH + H+ (R09291, EC 1.3.1.85). Catalysed by crotonyl-CoA carboxylase/reductase: ccrA (F0345_01225).
* (2S)-Ethylmalonyl-CoA <=> (2R)-Ethylmalonyl-CoA (R09979, EC 5.1.99.1). Catalysed by methylmalonyl-CoA/ethylmalonyl-CoA epimerase: mce.
* (2R)-Ethylmalonyl-CoA <=> (2S)-Methylsuccinyl-CoA (R09292, EC 5.4.99.63). Catalysed by ethylmalonyl-CoA mutase: F0345_25090.
* Oxaloacetate + Acetyl-CoA <=> Citrate. Citrate + CoA <=> Acetyl-CoA + H2O + Oxaloacetate (R00351, EC 2.3.3.1). Catalysed by citrate synthase: F0345_08810, F0345_16910.
* Isocitrate <=> Oxalosuccinate. Isocitrate + NADP+ <=> Oxalosuccinate + NADPH + H+ (R01899, EC 1.1.1.42). Catalysed by isocitrate dehydrogenase: F0345_03975.
* Oxalosuccinate <=> 2-Oxoglutarate. Oxalosuccinate <=> 2-Oxoglutarate + CO2 (R00268, EC 1.1.1.42). Catalysed by isocitrate dehydrogenase: F0345_03975.
* 2-Oxoglutarate <=> L-Glutamate. L-Glutamate + NADP+ + H2O <=> 2-Oxoglutarate + Ammonia + NADPH + H+ (R00248, EC 1.4.1.13, 1.4.1.4). Catalysed by glutamate dehydrogenase (NADP+): F0345_15400; glutamate synthase (NADPH) large chain: gltB (F0345_05835); glutamate synthase (NADPH) small chain: gltD (F0345_05830).
* Glycine <=> L-Serine. 5,10-Methylenetetrahydrofolate + Glycine + H2O <=> Tetrahydrofolate + L-Serine (R00945, EC 2.1.2.1). Catalysed by glycine hydroxymethyltransferase: F0345_21285.
* D-Glycerate <=> 2-Phospho-D-glycerate. D-Glycerate + ATP <=> 2-Phospho-D-glycerate + ADP (R08572, EC 2.7.1.165). Catalysed by glycerate 2-kinase: F0345_25060.
* 2-Phospho-D-glycerate <=> Phosphoenolpyruvate. 2-Phospho-D-glycerate <=> Phosphoenolpyruvate + H2O (R00658, EC 4.2.1.11). Catalysed by enolase 1/2/3: F0345_18190.
* Acetate <=> Acetyl-CoA. ATP + Acetate + CoA <=> AMP + Diphosphate + Acetyl-CoA (R00235, EC 6.2.1.1). Catalysed by acetyl-CoA synthetase: acs (F0345_12770), F0345_24435.
* 10-Formyltetrahydrofolate <=> 5,10-Methenyltetrahydrofolate. 5,10-Methenyltetrahydrofolate + H2O <=> 10-Formyltetrahydrofolate + H+ (R01655, EC 3.5.4.9). Catalysed by methylenetetrahydrofolate dehydrogenase (NADP+) / methenyltetrahydrofolate cyclohydrolase: F0345_10175.
* 5,10-Methenyltetrahydrofolate <=> 5,10-Methylenetetrahydrofolate. 5,10-Methylenetetrahydrofolate + NADP+ <=> 5,10-Methenyltetrahydrofolate + NADPH (R01220, EC 1.5.1.5). Catalysed by methylenetetrahydrofolate dehydrogenase (NADP+) / methenyltetrahydrofolate cyclohydrolase: F0345_10175.
* 5,10-Methylenetetrahydrofolate <=> 5-Methyltetrahydrofolate. 5-Methyltetrahydrofolate + NAD+ <=> 5,10-Methylenetetrahydrofolate + NADH + H+ (R07168, EC 1.5.1.54). Catalysed by methylenetetrahydrofolate reductase (NADH): metF (F0345_06220).
* Maleic acid <=> Fumarate (R01087, EC 5.2.1.1). Catalysed by maleate isomerase: F0345_19485.
* (2R)-3-Sulfolactate <=> 3-Sulfopyruvate. (2R)-3-Sulfolactate + NAD+ <=> 3-Sulfopyruvate + NADH + H+ (R07136, EC 1.1.1.37). Catalysed by malate dehydrogenase: F0345_10150.
* L-Ribulose 5-phosphate <=> D-Xylulose 5-phosphate (R05850, EC 5.1.3.4). Catalysed by L-ribulose-5-phosphate 4-epimerase: araD (F0345_15565).
* 2-Dehydro-3-deoxy-6-phospho-D-gluconate <=> Pyruvate + D-Glyceraldehyde 3-phosphate. 2-Dehydro-3-deoxy-6-phospho-D-gluconate <=> D-Glyceraldehyde 3-phosphate + Pyruvate (R05605, EC 4.1.2.14). Catalysed by 2-dehydro-3-deoxyphosphogluconate aldolase / (4S)-4-hydroxy-2-oxoglutarate aldolase: eda (F0345_07145).
* 3-Oxopropanoate <=> Acetyl-CoA. 3-Oxopropanoate + CoA + NAD+ <=> Acetyl-CoA + CO2 + NADH + H+ (R00705, EC 1.2.1.18, 1.2.1.27). Catalysed by malonate-semialdehyde dehydrogenase (acetylating) / methylmalonate-semialdehyde dehydrogenase: mmsA (F0345_08760).
* 3-Oxopropanoate <=> Acetyl-CoA. 3-Oxopropanoate + CoA + NADP+ <=> Acetyl-CoA + CO2 + NADPH + H+ (R00706, EC 1.2.1.18). Catalysed by malonate-semialdehyde dehydrogenase (acetylating) / methylmalonate-semialdehyde dehydrogenase: mmsA.
* D-Fructose 6-phosphate <=> D-Fructose 1,6-bisphosphate. ATP + D-Fructose 6-phosphate <=> ADP + D-Fructose 1,6-bisphosphate (R00756, EC 2.7.1.11). Catalysed by ATP-dependent phosphofructokinase / diphosphate-dependent phosphofructokinase: F0345_02465, F0345_21100.
* 2-Oxo-2,3-dihydrofuran-5-acetate <=> 3-Oxoadipate. 2-Oxo-2,3-dihydrofuran-5-acetate + H2O <=> 3-Oxoadipate (R02991, EC 3.1.1.24). Catalysed by 3-oxoadipate enol-lactonase / 4-carboxymuconolactone decarboxylase: F0345_24885.
* Nitrite <=> Nitrate. Nitrite + Acceptor + H2O <=> Nitrate + Reduced acceptor (R00798, EC 1.7.99.-). Catalysed by nitrate reductase gamma subunit: narI (F0345_25260).
* Nitrate <=> Nitrite. Nitrate + Hydroquinone <=> Nitrite + Quinone + H2O (R09497, EC 1.7.5.1). Catalysed by nitrate reductase gamma subunit: narI.
* Thiosulfate <=> Tetrathionate. 2 Thiosulfate + Decylubiquinone <=> Tetrathionate + Decylubiquinol (R07177, EC 1.8.5.2). Catalysed by thiosulfate dehydrogenase (quinone) large subunit: F0345_10360.
* (Z)-But-2-ene-1,2,3-tricarboxylate <=> (2S,3R)-3-Hydroxybutane-1,2,3-tricarboxylate. (2S,3R)-3-Hydroxybutane-1,2,3-tricarboxylate <=> (Z)-But-2-ene-1,2,3-tricarboxylate + H2O (R04425, EC 4.2.1.99). Catalysed by aconitate hydratase A / 2-methylisocitrate dehydratase: acnA.
* Acetaldehyde <=> Acetate. Acetaldehyde + NAD+ + H2O <=> Acetate + NADH + H+ (R00710, EC 1.2.1.3). Catalysed by aldehyde dehydrogenase (NAD+): F0345_09695, F0345_12180.
* Glycolate <=> Glyoxylate. Glycolate + Oxygen <=> Glyoxylate + Hydrogen peroxide (R00475, EC 1.1.3.15). Catalysed by glycolate dehydrogenase FAD-linked subunit: F0345_19155, F0345_27375.
* Glycolate <=> Glyoxylate. Glycolate + Acceptor <=> Glyoxylate + Reduced acceptor (R00476, EC 1.1.99.14). Catalysed by glycolate dehydrogenase FAD-linked subunit: F0345_19155, F0345_27375.
* Fumarate + Acetoacetate <=> 4-Fumarylacetoacetate. Acetoacetate + Fumarate <=> 4-Fumarylacetoacetate + H2O (R01364, EC 3.7.1.2). Catalysed by fumarylacetoacetase: fahA (F0345_01125), fahA (F0345_11150).
* Pyruvate <=> Phosphoenolpyruvate. ATP + Pyruvate <=> ADP + Phosphoenolpyruvate (R00200, EC 2.7.1.40). Catalysed by pyruvate kinase: pyk (F0345_05765), pyk (F0345_21085).
* Phosphoenolpyruvate <=> Enolpyruvoyl-2-diphospho-5'-guanosine. Phosphoenolpyruvate + GTP <=> Enolpyruvoyl-2-diphospho-5'-guanosine + Diphosphate (R12646, EC 2.7.7.105). Catalysed by 2-phospho-L-lactate/phosphoenolpyruvate guanylyltransferase: cofC.
* Enolpyruvoyl-2-diphospho-5'-guanosine + 7,8-Didemethyl-8-hydroxy-5-deazariboflavin <=> Dehydro coenzyme F420-0. Enolpyruvoyl-2-diphospho-5'-guanosine + 7,8-Didemethyl-8-hydroxy-5-deazariboflavin <=> GMP + Dehydro coenzyme F420-0 (R12648, EC 2.7.8.28). Catalysed by LPPG:FO 2-phospho-L-lactate transferase: F0345_18625.
* Dehydro coenzyme F420-0 <=> Coenzyme F420-0. Coenzyme F420-0 + FMN <=> Dehydro coenzyme F420-0 + Reduced FMN (R12720, EC 1.3.8.17). Catalysed by dehydro coenzyme F420 reductase / coenzyme F420-0:L-glutamate ligase / coenzyme F420-1:gamma-L-glutamate ligase: F0345_18620.
* Pyruvate <=> Acetyl-CoA. Pyruvate + CoA + NAD+ <=> Acetyl-CoA + CO2 + NADH + H+ (R00209, EC 1.2.1.104). Catalysed by pyruvate dehydrogenase E1 component: aceE (F0345_06590), aceE (F0345_07420), F0345_23565; dihydrolipoyl dehydrogenase: lpdA (F0345_06575), lpdA (F0345_24305); pyruvate dehydrogenase E2 component (dihydrolipoyllysine-residue acetyltransferase): sucB (F0345_06580).
* Succinate semialdehyde <=> Succinate. Succinate semialdehyde + NAD+ + H2O <=> Succinate + NADH + H+ (R00713, EC 1.2.1.16). Catalysed by succinate-semialdehyde dehydrogenase / glutarate-semialdehyde dehydrogenase: F0345_06770, F0345_10395, F0345_20640, F0345_25655.
* Succinate semialdehyde <=> Succinate. Succinate semialdehyde + NADP+ + H2O <=> Succinate + NADPH + H+ (R00714, EC 1.2.1.16, 1.2.1.79). Catalysed by succinate-semialdehyde dehydrogenase / glutarate-semialdehyde dehydrogenase: F0345_06770, F0345_10395, F0345_20640, F0345_25655.
* (S)-3-Hydroxybutanoyl-CoA <=> Acetoacetyl-CoA. (S)-3-Hydroxybutanoyl-CoA + NADP+ <=> Acetoacetyl-CoA + NADPH + H+ (R01976, EC 1.1.1.157). Catalysed by 3-hydroxybutyryl-CoA dehydrogenase: F0345_00965, F0345_04015, F0345_17420, F0345_20815, F0345_25105, F0345_26015.
* Oxaloacetate <=> Phosphoenolpyruvate. GTP + Oxaloacetate <=> GDP + Phosphoenolpyruvate + CO2 (R00431, EC 4.1.1.32). Catalysed by phosphoenolpyruvate carboxykinase (GTP): F0345_09450.
* Oxaloacetate <=> Phosphoenolpyruvate. ITP + Oxaloacetate <=> IDP + Phosphoenolpyruvate + CO2 (R00726, EC 4.1.1.32). Catalysed by phosphoenolpyruvate carboxykinase (GTP): F0345_09450.
* Adipate semialdehyde <=> Adipate. Adipate semialdehyde + NADP+ + H2O <=> Adipate + NADPH + H+ (R05099, EC 1.2.1.4). Catalysed by NADP-dependent aldehyde dehydrogenase: F0345_05355.
* L-Glutamate <=> L-Glutamine. 2 L-Glutamate + NADP+ <=> L-Glutamine + 2-Oxoglutarate + NADPH + H+ (R00114, EC 1.4.1.13). Catalysed by glutamate synthase (NADPH) large chain: gltB; glutamate synthase (NADPH) small chain: gltD.
* L-Glutamate <=> 2-Oxoglutarate. L-Glutamate + NAD+ + H2O <=> 2-Oxoglutarate + Ammonia + NADH + H+ (R00243, EC 1.4.1.2). Catalysed by glutamate dehydrogenase: F0345_18815.
* 2-Oxoglutarate <=> Succinyl-CoA. 2-Oxoglutarate + CoA + NAD+ <=> Succinyl-CoA + CO2 + NADH + H+ (R08549, EC 1.2.1.105). Catalysed by dihydrolipoyl dehydrogenase: lpdA; multifunctional 2-oxoglutarate metabolism enzyme: F0345_20465.
* L-Glutamate <=> 4-Aminobutanoate. L-Glutamate <=> 4-Aminobutanoate + CO2 (R00261, EC 4.1.1.15). Catalysed by glutamate decarboxylase: F0345_07050.
* 4-Aminobutanoate <=> Succinate semialdehyde. 4-Aminobutanoate + 2-Oxoglutarate <=> Succinate semialdehyde + L-Glutamate (R01648, EC 2.6.1.19). Catalysed by 4-aminobutyrate aminotransferase / (S)-3-amino-2-methylpropionate transaminase / 5-aminovalerate transaminase: gabT.
* L-Glutamate <=> L-Glutamyl-tRNA(Glu). tRNA(Glu) + L-Glutamate + ATP <=> L-Glutamyl-tRNA(Glu) + Diphosphate + AMP (R05578, EC 6.1.1.17). Catalysed by glutamyl-tRNA synthetase: F0345_21685.
* L-Glutamyl-tRNA(Glu) <=> (S)-4-Amino-5-oxopentanoate. L-Glutamyl-tRNA(Glu) + NADPH + H+ <=> (S)-4-Amino-5-oxopentanoate + tRNA(Glu) + NADP+ (R04109, EC 1.2.1.70). Catalysed by glutamyl-tRNA reductase: F0345_11655.
* (S)-4-Amino-5-oxopentanoate <=> 5-Aminolevulinate. 5-Aminolevulinate <=> (S)-4-Amino-5-oxopentanoate (R02272, EC 5.4.3.8). Catalysed by glutamate-1-semialdehyde 2,1-aminomutase: hemL (F0345_11545).

This pathway is Microbial metabolism in diverse environments - Streptomyces rutgersensis.
KEGG pathway srug01120
Class: Pathway map
